Leptolyngbya_sp.O-77 (paromita98/RECONSTRUCTION-OF-GENOME-SCALE-METABOLIC-MODEL): mannitol cycle
Organism: an organism or community that the file does not name
3 reactions.

reaction | equation | compartment | EC | gene rule | PMID
rxn00547_c0: ATP:D-fructose 6-phosphotransferase | ATP + D-Fructose => H+ + ADP + D-fructose-6-phosphate | cytosol | 2.7.1.4 | - | -
rxn15081_c0: ATP:D-fructose 6-phosphotransferase | ATP + D-Fructose => H+ + ADP + 6-O-phosphonato-beta-D-fructofuranose | cytosol | 2.7.1.4 | - | -
rxn15435_c0: ATP:D-fructose 6-phosphotransferase | ATP + FRUCTOSE => H+ + ADP + 6-O-phosphonato-beta-D-fructofuranose | cytosol | 2.7.1.4 | - | -